One subsystem of iRS1597 (opencobra/m_model_collection), a genome-scale metabolic model of Arabidopsis thaliana: 4 reactions and 2 genes.
The model file names no subsystems; reactions are grouped by the subsystem or pathway that their identifiers have in BiGG, VMH, KEGG or MetaCyc, so a group may be only a fragment of its pathway.

1. UDPglucose:thiohydroximate S-beta-D-glucosyltransferase
   Desulfoglucotropeolin + UDP <=> Phenylacetothiohydroximate + UDP-glucose  (cytoplasm)
   Genes: UGT74B1

2. UDP-glucose:p-hydroxyphenylacetothiohydroximate
   p-Hydroxybenzyldesulphoglucosinolate + UDP <=> UDP-glucose + p-Hydroxyphenylacetothiohydroximate  (cytoplasm)
   Genes: UGT74B1

3. UDP-glucose:4-methylthiobutylthiohydroximate
   UDP + H+ + 3-Methylthiopropyl-desulfoglucosinolate <=> UDP-glucose + 4-Methylthiobutylthiohydroximate  (cytoplasm)
   Genes: UGT74B1

4. L-methionine:2-oxo-acid aminotransferase;
   2-Oxo acid + L-Methionine <=> L-Amino acid + 4-Methylthio-2-oxobutanoic acid  (cytoplasm)
   Genes: AT1G77670

Genes: UGT74B1, AT1G77670

Subsystem: Glucosinolate biosynthesis